Reactions with no subsystem in an organism or community that the file does not name (part 8 of 11)
Subsystem of Fluoroquinolone-degrading microbial community (Dengtongchu/Community_gsmm), a genome-scale metabolic model of an organism or community that the file does not name. It holds 2390 reactions and 741 genes.

1407. Phosphatidylserine syntase (n-C12:0), EC 2.7.8.8
   CDP-1,2-didodecanoylglycerol + L-Serine → CMP + H+ + Phosphatidylserine (didodecanoyl, n-C12:0)  (cytosol)
   Genes: G_MEX5283287_1

1408. Phosphatidylserine decarboxylase (n-C12:0), EC 4.1.1.65
   H+ + Phosphatidylserine (didodecanoyl, n-C12:0) → CO2 + Phosphatidylethanolamine (didodecanoyl, n-C12:0)  (cytosol)
   Genes: G_MEX5283286_1

1409. Acylphosphatase (C12:0)
   Dodecanoly-phosphate (n-C12:0) + H2O → Dodecanoate (n-C12:0) + 2 H+ + Phosphate  (cytosol)
   Genes: G_MEX5281276_1

1410. Fatty acid biosynthesis (n-C14:1)
   Dodecanoyl-ACP (n-C12:0ACP) + 2 H+ + Malonyl-[acyl-carrier protein] + NADPH → Acyl carrier protein + CO2 + H2O + NADP+ + Cis-tetradec-7-enoyl-[acyl-carrier protein] (n-C14:1)  (cytosol)
   Genes: G_MEX5281756_1

1411. 1-tetradec-7-enoyl-sn-glycerol 3-phosphate O-acyltransferase (n-C14:1), EC 2.3.1.51
   1-tetradec-7-enoyl-sn-glycerol 3-phosphate + Cis-tetradec-7-enoyl-[acyl-carrier protein] (n-C14:1) → Acyl carrier protein + 1,2-ditetradec-7-enoyl-sn-glycerol 3-phosphate  (cytosol)

1412. CDP-diacylglycerol synthetase (n-C14:1), EC 2.7.7.41
   CTP + H+ + 1,2-ditetradec-7-enoyl-sn-glycerol 3-phosphate → CDP-1,2-ditetradec-7-enoylglycerol + Diphosphate  (cytosol)
   Genes: G_MEX5283448_1

1413. Phosphatidylglycerol synthase (n-C14:1)
   CDP-1,2-ditetradec-7-enoylglycerol + Glycerol 3-phosphate → CMP + H+ + Phosphatidylglycerophosphate (ditetradec-7-enoyl, n-C14:1)  (cytosol)
   Genes: G_MEX5281972_1 or G_MEX5283040_1

1414. Phosphatidylserine syntase (n-C14:1)
   CDP-1,2-ditetradec-7-enoylglycerol + L-Serine → CMP + H+ + Phosphatidylserine (ditetradec-7-enoyl, n-C14:1)  (cytosol)
   Genes: G_MEX5283287_1

1415. Phosphatidylserine decarboxylase (n-C14:1)
   H+ + Phosphatidylserine (ditetradec-7-enoyl, n-C14:1) → CO2 + Phosphatidylethanolamine (ditetradec-7-enoyl, n-C14:1)  (cytosol)
   Genes: G_MEX5283286_1

1416. Glycerol-3-phosphate acyltransferase (C14:1), EC 2.3.1.15
   Glycerol 3-phosphate + Cis-tetradec-7-enoyl-[acyl-carrier protein] (n-C14:1) → 1-tetradec-7-enoyl-sn-glycerol 3-phosphate + Acyl carrier protein  (cytosol)
   Genes: G_MEX5280289_1

1417. Glycerol-3-phosphate acyltransferase (C12:0), EC 2.3.1.15
   Dodecanoyl-ACP (n-C12:0ACP) + Glycerol 3-phosphate → 1-dodecanoyl-sn-glycerol 3-phosphate + Acyl carrier protein  (cytosol)
   Genes: G_MEX5280289_1

1418. Acyl-phosphate:glycerol-3-phosphate acyltransferase (C16:1)
   Glycerol 3-phosphate + Hexadecanoyl-phosphate (n-C16:1) → 1-hexadec-9-enoyl-sn-glycerol 3-phosphate + H+ + Phosphate  (cytosol)
   Genes: G_MEX5281971_1

1419. 1-hexadec-7-enoyl-sn-glycerol 3-phosphate O-acyltransferase (n-C16:1), EC 2.3.1.51
   1-hexadec-9-enoyl-sn-glycerol 3-phosphate + Cis-hexadec-9-enoyl-[acyl-carrier protein] (n-C16:1) → Acyl carrier protein + 1,2-dihexadec-9-enoyl-sn-glycerol 3-phosphate  (cytosol)
   Genes: G_MEX5281776_1

1420. CDP-diacylglycerol synthetase (n-C16:1), EC 2.7.7.41
   CTP + H+ + 1,2-dihexadec-9-enoyl-sn-glycerol 3-phosphate → CDP-1,2-dihexadec-9-enoylglycerol + Diphosphate  (cytosol)
   Genes: G_MEX5283448_1

1421. Phosphatidylglycerol synthase (n-C16:1), EC 2.7.8.5
   CDP-1,2-dihexadec-9-enoylglycerol + Glycerol 3-phosphate → CMP + H+ + Phosphatidylglycerophosphate (dihexadec-9-enoyl, n-C16:1)  (cytosol)
   Genes: G_MEX5281972_1 or G_MEX5283040_1

1422. Phosphatidylserine syntase (n-C16:1), EC 2.7.8.8
   CDP-1,2-dihexadec-9-enoylglycerol + L-Serine → CMP + H+ + Phosphatidylserine (dihexadec-9-enoyl, n-C16:1)  (cytosol)
   Genes: G_MEX5283287_1

1423. Phosphatidylserine decarboxylase (n-C16:1), EC 4.1.1.65
   H+ + Phosphatidylserine (dihexadec-9-enoyl, n-C16:1) → CO2 + Phosphatidylethanolamine (dihexadec-9enoyl, n-C16:1)  (cytosol)
   Genes: G_MEX5283286_1

1424. Acylphosphatase (C16:1)
   H2O + Hexadecanoyl-phosphate (n-C16:1) → 2 H+ + Hexadecenoate (n-C16:1) + Phosphate  (cytosol)
   Genes: G_MEX5281276_1

1425. Glycerol-3-phosphate acyltransferase (C16:1), EC 2.3.1.15
   Glycerol 3-phosphate + Cis-hexadec-9-enoyl-[acyl-carrier protein] (n-C16:1) → 1-hexadec-9-enoyl-sn-glycerol 3-phosphate + Acyl carrier protein  (cytosol)
   Genes: G_MEX5280289_1 or G_MEX5283216_1

1426. Acyl-phosphate:glycerol-3-phosphate acyltransferase (C14:1)
   Glycerol 3-phosphate + Tetradecanoyl-phosphate (n-C14:1) → 1-tetradec-7-enoyl-sn-glycerol 3-phosphate + H+ + Phosphate  (cytosol)
   Genes: G_MEX5281971_1

1427. Acylphosphatase (C14:1)
   H2O + Tetradecanoyl-phosphate (n-C14:1) → 2 H+ + Phosphate + Tetradecenoate (n-C14:1)  (cytosol)
   Genes: G_MEX5281276_1

1428. 2-acyl-glycerophospho-ethanolamine acyltransferase (n-C14:1)
   2-Acyl-sn-glycero-3-phosphoethanolamine (n-C14:1) + ATP + Tetradecenoate (n-C14:1) → AMP + Phosphatidylethanolamine (ditetradec-7-enoyl, n-C14:1) + Diphosphate  (cytosol)
   Genes: G_MEX5280800_1

1429. 2-acyl-glycerophospho-glycerol acyltransferase (n-C14:1)
   2-Acyl-sn-glycero-3-phosphoglycerol (n-C14:1) + ATP + Tetradecenoate (n-C14:1) → AMP + Phosphatidylglycerol (ditetradec-7-enoyl, n-C14:1) + Diphosphate  (cytosol)
   Genes: G_MEX5280800_1

1430. 3 hydroxyacyl Coa dehydratase   3R  3 hydroxyoctanoyl CoA
   (R)-Hydroxyoctanoyl-CoA ⇌ H2O + Trans-Oct-2-enoyl-CoA  (cytosol)

1431. Acyl-CoA dehydrogenase (octanoyl-CoA), EC 1.3.99.3
   NAD+ + Octanoyl-CoA (n-C8:0CoA) ⇌ H+ + NADH + Trans-Oct-2-enoyl-CoA  (cytosol)
   Genes: G_MEX5282188_1

1432. 4-Hydroxy-L-threonine synthase
   H2O + O-Phospho-4-hydroxy-L-threonine → 4-Hydroxy-L-threonine + Phosphate  (cytosol)
   Genes: G_MEX5279990_1

1433. 4-hydroxy-L-threonine aldolase
   4-Hydroxy-L-threonine ⇌ Glycolaldehyde + Glycine  (cytosol)

1434. Aminoacetaldehyde oxidation
   Aminoacetaldehyde + H2O + NAD+ ⇌ Glycine + 2 H+ + NADH  (cytosol)

1435. Aminopeptidase
   Gly asn L + H2O ⇌ L-Asparagine + Glycine  (cytosol)
   Genes: G_MEX5281908_1

1436. Biomass reaction
   0.000223 10-Formyltetrahydrofolate [cytosol] + 0.513689 L-Alanine [cytosol] + 0.000223 S-Adenosyl-L-methionine [cytosol] + 0.295792 L-Arginine [cytosol] + 0.241055 L-Asparagine [cytosol] + 0.241055 L-Aspartate [cytosol] + 54.1248 ATP [cytosol] + 0.005205 Calcium [cytosol] + 0.005205 Chloride [cytosol] + 0.000576 CoA [cytosol] + 0.0001 Co2+ [cytosol] + 0.133508 CTP [cytosol] + 0.000709 Copper [cytosol] + 0.09158 L-Cysteine [cytosol] + 0.026166 DATP [cytosol] + 0.027017 DCTP [cytosol] + 0.027017 DGTP [cytosol] + 0.026166 DTTP [cytosol] + 0.000223 FAD [cytosol] + 0.006715 Fe2+ [cytosol] + 0.007808 Iron (Fe3+) [cytosol] + 0.26316 L-Glutamine [cytosol] + 0.26316 L-Glutamate [cytosol] + 0.612638 Glycine [cytosol] + 0.215096 GTP [cytosol] + 48.6015 H2O [cytosol] + 0.094738 L-Histidine [cytosol] + 0.290529 L-Isoleucine [cytosol] + 0.195193 Potassium [cytosol] + 0.450531 L-Leucine [cytosol] + 0.343161 L-Lysine [cytosol] + 0.153686 L-Methionine [cytosol] + 0.008675 Magnesium [cytosol] + 0.000223 5,10-Methylenetetrahydrofolate [cytosol] + 0.000691 Manganese [cytosol] + 0.0001 Menaquinol 8 [cytosol] + 0.001831 NAD+ [cytosol] + 0.000447 NADP+ [cytosol] + 0.185265 L-Phenylalanine [cytosol] + 0.221055 L-Proline [cytosol] + 0.000223 Pyridoxal 5'-phosphate [cytosol] + 0.000223 Riboflavin C17H20N4O6 [cytosol] + 0.215792 L-Serine [cytosol] + 0.004338 Sulfate [cytosol] + 0.000223 5,6,7,8-Tetrahydrofolate [cytosol] + 0.000223 Thiamine diphosphate [cytosol] + 0.253687 L-Threonine [cytosol] + 0.056843 L-Tryptophan [cytosol] + 0.137896 L-Tyrosine [cytosol] + 0.1 Undecaprenyl-diphospho-N-acetylmuramoyl-(N-acetylglucosamine)-L-ala-D-glu-meso-2,6-diaminopimeloyl-D-ala-D-ala [cytosol] + 0.144104 UTP [cytosol] + 0.423162 L-Valine [cytosol] + 0.000341 Zinc [cytosol] → 53.95 ADP [cytosol] + 53.95 H+ [cytosol] + 53.9457 Phosphate [cytosol] + 0.773903 Diphosphate [cytosol] + Total community biomass [extracellular environment]

1437. Aminopeptidase
   Gly asp L + H2O ⇌ L-Aspartate + Glycine  (cytosol)
   Genes: G_MEX5281908_1

1438. Aminopeptidase
   Ala L asp L + H2O ⇌ L-Alanine + L-Aspartate  (cytosol)
   Genes: G_MEX5281908_1

1439. Alanine transaminase
   L-Alanine + Pyridoxal 5'-phosphate → Pyridoxamine 5'-phosphate + Pyruvate  (cytosol)
   Genes: G_MEX5283988_1

1440. P52O_Nitrospiraceae_bacterium_isolate_NOB02
   2-Oxoglutarate + Pyridoxamine 5'-phosphate → D-Glutamate + Pyridoxal 5'-phosphate  (cytosol)

1441. 2 succinyl 6 hydroxy 2 4 cyclohexadiene 1 carboxylate synthase, EC 2.2.1.9, 2.5.1.64, 4.1.1.71, 4.1.3.-, 4.2.99.20
   2-Oxoglutarate + H+ + Isochorismate ⇌ 2-Succinyl-6-hydroxy-2,4-cyclohexadiene-1-carboxylate + CO2 + Pyruvate  (cytosol)

1442. Acetolactate synthase
   H+ + Pyruvate + Thiamine diphosphate → CO2 + Hydroxy ethyl Thiamin diphosphate  (cytosol)
   Genes: G_MEX5283778_1 and G_MEX5283779_1

1443. 2-alpha-Hydroxyethylthiamine diphosphate lipoamide
   Hydroxy ethyl Thiamin diphosphate + Lipoamide ⇌ S-Acetyldihydrolipoamide + Thiamine diphosphate  (cytosol)
   Genes: G_MEX5283778_1 and G_MEX5283779_1

1444. Pyruvate acetaldehydetransferase (decarboxylating)
   2 H+ + Pyruvate + Thiamine diphosphate → 2-(alpha-Hydroxyethyl)thiamine diphosphate + CO2  (cytosol)
   Genes: G_MEX5282708_1

1445. 2-aceto-2-hydroxybutanoate synthase
   2-(alpha-Hydroxyethyl)thiamine diphosphate + 2-Oxobutanoate → (S)-2-Aceto-2-hydroxybutanoate + H+ + Thiamine diphosphate  (cytosol)
   Genes: G_MEX5282708_1

1446. Ketol-acid reductoisomerase
   (S)-2-Aceto-2-hydroxybutanoate → (R)-3-Hydroxy-3-methyl-2-oxopentanoate  (cytosol)

1447. Ketol-acid reductoisomerase, (R)-2,3-Dihydroxy-3-methylpentanoate forming
   (R)-3-Hydroxy-3-methyl-2-oxopentanoate + H+ + NADPH → (R)-2,3-Dihydroxy-3-methylpentanoate + NADP+  (cytosol)

1448. PDC_Nitrospiraceae_bacterium_isolate_NOB02
   2-(alpha-Hydroxyethyl)thiamine diphosphate ⇌ Acetaldehyde + Thiamine diphosphate  (cytosol)
   Genes: G_MEX5282327_1

1449. Acetolactate synthase
   2-(alpha-Hydroxyethyl)thiamine diphosphate + Pyruvate → (S)-2-Acetolactate + H+ + Thiamine diphosphate  (cytosol)
   Genes: G_MEX5282708_1

1450. Isoleucine biosynthesi step i
   2-Oxobutanoate + Hydroxy ethyl Thiamin diphosphate → (S)-2-Aceto-2-hydroxybutanoate + Thiamine diphosphate  (cytosol)
   Genes: G_MEX5283283_1

1451. Acetolactate synthase (step 2)
   2-(alpha-Hydroxyethyl)thiamine diphosphate + Pyruvate → (S)-2-Acetolactate + Thiamine diphosphate  (cytosol)
   Genes: G_MEX5282327_1

1452. L-alanine dehydrogenase
   2 H+ + NADH + Ammonia + Pyruvate → L-Alanine + H2O + NAD+  (cytosol)
   Genes: G_MEX5281275_1

1453. Aminopeptidase
   Ala-Gln + H2O ⇌ L-Alanine + L-Glutamine  (cytosol)
   Genes: G_MEX5281908_1

1454. Aminopeptidase
   H2O + H+ + Met L ala L C8H16N2O3S ⇌ L-Alanine + L-Methionine  (cytosol)
   Genes: G_MEX5281908_1

1455. Aminopeptidase
   Ala-L-Thr-L + H2O ⇌ L-Alanine + L-Threonine  (cytosol)
   Genes: G_MEX5281908_1

1456. Aminopeptidase
   L-alanylglycine + H2O ⇌ L-Alanine + Glycine  (cytosol)
   Genes: G_MEX5281908_1

1457. Aminopeptidase
   Ala L glu L + H2O ⇌ L-Alanine + L-Glutamate  (cytosol)
   Genes: G_MEX5281908_1

1458. Aminopeptidase
   Ala-Leu + H2O ⇌ L-Alanine + L-Leucine  (cytosol)
   Genes: G_MEX5281908_1

1459. Aminopeptidase
   Ala-His + H2O ⇌ L-Alanine + L-Histidine  (cytosol)
   Genes: G_MEX5281908_1

1460. Cysteine desulfurase
   L-Cysteine ⇌ L-Alanine + Sulfur  (cytosol)
   Genes: G_MEX5281206_1

1461. Biotin synthase, EC 2.8.1.6
   Dethiobiotin + 2 Sulfur → Biotin + Hydrogen sulfide  (cytosol)
   Genes: G_MEX5280671_1

1462. Gly-Leu aminopeptidase
   Gly-Leu + H2O ⇌ Glycine + L-Leucine + H+  (cytosol)
   Genes: G_MEX5281908_1

1463. Aminopeptidase
   Gly-Gln + H2O ⇌ L-Glutamine + Glycine  (cytosol)
   Genes: G_MEX5281908_1

1464. PDBL_4_Nitrospiraceae_bacterium_isolate_NOB02
   Dihydroxyacetone phosphate + L-Glutamine + Alpha-D-Ribose 5-phosphate → L-Glutamate + 3 H2O + H+ + Phosphate + Pyridoxal 5'-phosphate  (cytosol)

1465. Aminopeptidase
   Gly glu L + H2O ⇌ L-Glutamate + Glycine  (cytosol)
   Genes: G_MEX5281908_1

1466. Gamma glutamyl putrescine synthase, EC 6.3.1.11
   ATP + L-Glutamate + Putrescine → ADP + Gamma-glutamyl-putrescine + H+ + Phosphate  (cytosol)

1467. Glutamine synthetase
   ATP + L-Glutamate + Ammonia → ADP + L-Glutamine + Phosphate  (cytosol)
   Genes: G_MEX5281538_1

1468. Phosphoribosylformylglycinamidine synthase, EC 6.3.5.3
   ATP + N2-Formyl-N1-(5-phospho-D-ribosyl)glycinamide + L-Glutamine + H2O → ADP + 2-(Formamido)-N1-(5-phospho-D-ribosyl)acetamidine + L-Glutamate + 2 H+ + Phosphate  (cytosol)
   Genes: G_MEX5281509_1 or (G_MEX5281506_1 and G_MEX5281509_1)

1469. Phosphoribosylaminoimidazole synthase, EC 6.3.3.1
   ATP + 2-(Formamido)-N1-(5-phospho-D-ribosyl)acetamidine → ADP + 5-amino-1-(5-phospho-D-ribosyl)imidazole + H+ + Phosphate  (cytosol)
   Genes: G_MEX5280839_1

1470. 4 amino 5 hydroxymethyl 2 methylpyrimidine synthetase
   5-amino-1-(5-phospho-D-ribosyl)imidazole + H2O → 4-Amino-5-hydroxymethyl-2-methylpyrimidine + Glycolaldehyde + 0.5 O2 + Phosphate  (cytosol)
   Genes: G_MEX5282741_1 or G_MEX5283005_1

1471. Hydroxymethylpyrimidine kinase (CTP)
   4-Amino-5-hydroxymethyl-2-methylpyrimidine + CTP → 4-Amino-2-methyl-5-phosphomethylpyrimidine + CDP + H+  (cytosol)
   Genes: G_MEX5281887_1

1472. Adenylate kinase
   CMP + CTP ⇌ 2 CDP  (cytosol)

1473. Pyruvate kinase(4), EC 2.7.1.40
   CDP + H+ + Phosphoenolpyruvate → CTP + Pyruvate  (cytosol)
   Genes: G_MEX5283947_1

1474. CDP-diacylglycerol synthetase (n-C14:0), EC 2.7.7.41
   CTP + H+ + 1,2-ditetradecanoyl-sn-glycerol 3-phosphate → CDP-1,2-ditetradecanoylglycerol + Diphosphate  (cytosol)
   Genes: G_MEX5283448_1

1475. Phosphatidylglycerol synthase (n-C14:0)
   CDP-1,2-ditetradecanoylglycerol + Glycerol 3-phosphate → CMP + H+ + Phosphatidylglycerophosphate (ditetradecanoyl, n-C14:0)  (cytosol)
   Genes: G_MEX5281972_1 or G_MEX5283040_1

1476. CDP-diacylglycerol synthetase (n-C16:0), EC 2.7.7.41
   CTP + H+ + 1,2-dihexadecanoyl-sn-glycerol 3-phosphate → CDP-1,2-dihexadecanoylglycerol + Diphosphate  (cytosol)
   Genes: G_MEX5283448_1

1477. Phosphatidylglycerol synthase (n-C16:0), EC 2.7.8.5
   CDP-1,2-dihexadecanoylglycerol + Glycerol 3-phosphate → CMP + H+ + Phosphatidylglycerophosphate (dihexadecanoyl, n-C16:0)  (cytosol)
   Genes: G_MEX5281972_1 or G_MEX5283040_1

1478. Phosphatidylglycerol phosphate phosphatase (n-C16:0), EC 3.1.3.27
   H2O + Phosphatidylglycerophosphate (dihexadecanoyl, n-C16:0) → Phosphatidylglycerol (dihexadecanoyl, n-C16:0) + Phosphate  (cytosol)
   Genes: G_MEX5282221_1

1479. CDP-diacylglycerol synthetase (n-C18:0), EC 2.7.7.41
   CTP + H+ + 1,2-dioctadecanoyl-sn-glycerol 3-phosphate → CDP-1,2-dioctadecanoylglycerol + Diphosphate  (cytosol)
   Genes: G_MEX5283448_1

1480. Phosphatidylglycerol synthase (n-C18:0), EC 2.7.8.5
   CDP-1,2-dioctadecanoylglycerol + Glycerol 3-phosphate → CMP + H+ + Phosphatidylglycerophosphate (dioctadecanoyl, n-C18:0)  (cytosol)
   Genes: G_MEX5281972_1 or G_MEX5283040_1

1481. CDP-diacylglycerol synthetase (n-C18:1), EC 2.7.7.41
   CTP + H+ + 1,2-dioctadec-11-enoyl-sn-glycerol 3-phosphate → CDP-1,2-dioctadec-11-enoylglycerol + Diphosphate  (cytosol)
   Genes: G_MEX5283448_1

1482. Phosphatidylglycerol synthase (n-C18:1), EC 2.7.8.5
   CDP-1,2-dioctadec-11-enoylglycerol + Glycerol 3-phosphate → CMP + H+ + Phosphatidylglycerophosphate (dioctadec-11-enoyl, n-C18:1)  (cytosol)
   Genes: G_MEX5281972_1 or G_MEX5283040_1

1483. Phosphopantothenate-cysteine ligase, EC 6.3.2.5
   D-4'-Phosphopantothenate + CTP + L-Cysteine → N-((R)-4-Phosphopantothenoyl)-L-cysteine + CDP + H+ + Phosphate  (cytosol)
   Genes: G_MEX5282329_1

1484. Ribonucleoside-diphosphate reductase (CDP) (glutaredoxin)
   CDP + Glutaredoxin (reduced) → DCDP + Glutaredoxin (oxidized) + H2O  (cytosol)
   Genes: G_MEX5283565_1

1485. Glutaredoxin reductase, EC 1.8.4.2
   Glutaredoxin (oxidized) + 2 Reduced glutathione → Glutaredoxin (reduced) + Oxidized glutathione  (cytosol)
   Genes: G_MEX5283565_1 or G_MEX5283577_1

1486. Phosphoadenylyl selenate reductase  glutaredoxin
   3'-Phosphoadenylylselenate + Glutaredoxin (reduced) → Glutaredoxin (oxidized) + 2 H+ + Adenosine 3',5'-bisphosphate + Selenite  (cytosol)
   Genes: G_MEX5283577_1

1487. 3',5'-bisphosphate nucleotidase, EC 3.1.3.7, 3.1.3.97
   H2O + Adenosine 3',5'-bisphosphate → AMP + Phosphate  (cytosol)
   Genes: G_MEX5279996_1 or G_MEX5281663_1

1488. Adenosine 5  phosphosulfate reductase
   Adenosine 5'-phosphosulfate + Glutaredoxin (reduced) → AMP + Glutaredoxin (oxidized) + 2 H+ + Sulfite  (cytosol)
   Genes: G_MEX5283577_1

1489. Phosphoadenylyl-sulfate reductase (glutaredoxin), EC 1.8.4.8
   Glutaredoxin (reduced) + 3'-Phosphoadenylyl sulfate → Glutaredoxin (oxidized) + 2 H+ + Adenosine 3',5'-bisphosphate + Sulfite  (cytosol)
   Genes: G_MEX5283565_1 or G_MEX5283577_1

1490. Ribonucleoside-diphosphate reductase (ADP) (glutaredoxin)
   ADP + Glutaredoxin (reduced) → DADP + Glutaredoxin (oxidized) + H2O  (cytosol)
   Genes: G_MEX5283565_1

1491. Adenylate kinase (d form)
   DAMP + DATP ⇌ 2 DADP  (cytosol)
   Genes: G_MEX5281567_1

1492. Guanylate kinase  GMPdATP, EC 2.7.4.8
   DATP + GMP ⇌ DADP + GDP  (cytosol)

1493. Ribonucleoside-diphosphate reductase (GDP) (glutaredoxin)
   GDP + Glutaredoxin (reduced) → DGDP + Glutaredoxin (oxidized) + H2O  (cytosol)
   Genes: G_MEX5283565_1

1494. Ribonucleoside-diphosphate reductase (UDP) (glutaredoxin)
   Glutaredoxin (reduced) + UDP → DUDP + Glutaredoxin (oxidized) + H2O  (cytosol)
   Genes: G_MEX5283565_1

1495. RNTR3_2_Nitrospiraceae_bacterium_isolate_NOB02
   CTP + Reduced FMN → DCTP + FMN C17H19N4O9P + H2O  (cytosol)

1496. Pyruvate dehydrogenase (lipoamide), EC 1.2.4.1
   H+ + Lipoamide + Pyruvate → S-Acetyldihydrolipoamide + CO2  (cytosol)
   Genes: G_MEX5281655_1

1497. Pyruvate:menaquinone oxidoreductase
   H2O + Menaquinone 7 + Pyruvate → Acetate + CO2 + Menaquinol 7  (cytosol)
   Genes: G_MEX5280154_1

1498. Hydroxymethylpyrimidine kinase (UTP)
   4-Amino-5-hydroxymethyl-2-methylpyrimidine + UTP → 4-Amino-2-methyl-5-phosphomethylpyrimidine + H+ + UDP  (cytosol)
   Genes: G_MEX5281887_1

1499. Hydroxymethylpyrimidine kinase (GTP)
   4-Amino-5-hydroxymethyl-2-methylpyrimidine + GTP → 4-Amino-2-methyl-5-phosphomethylpyrimidine + GDP + H+  (cytosol)
   Genes: G_MEX5281887_1

1500. Phosphoribosylaminoimidazole carboxylase  ATP dependent
   5-amino-1-(5-phospho-D-ribosyl)imidazole + ATP + CO2 + H2O → 5-amino-1-(5-phospho-D-ribosyl)imidazole-4-carboxylate + ADP + 2 H+ + Phosphate  (cytosol)
   Genes: G_MEX5281169_1 or G_MEX5281170_1

1501. Phosphoribosylaminoimidazole carboxylase, EC 4.1.1.21
   5-amino-1-(5-phospho-D-ribosyl)imidazole + CO2 ⇌ 5-amino-1-(5-phospho-D-ribosyl)imidazole-4-carboxylate + H+  (cytosol)
   Genes: G_MEX5281170_1 or (G_MEX5281169_1 and G_MEX5281170_1)

1502. Phosphoribosylaminoimidazole carboxylase, EC 6.3.4.18
   5-amino-1-(5-phospho-D-ribosyl)imidazole + ATP + Bicarbonate → 5-phosphoribosyl-5-carboxyaminoimidazole + ADP + H+ + Phosphate  (cytosol)
   Genes: G_MEX5280574_1

1503. 4-amino-2-methyl-5-phosphomethylpyrimidine synthetase
   5-amino-1-(5-phospho-D-ribosyl)imidazole + H2O + NAD+ → 4-Amino-2-methyl-5-phosphomethylpyrimidine + 2 Formate + 3 H+ + NADH  (cytosol)
   Genes: G_MEX5282741_1

1504. Branched-chain-amino-acid transaminase
   (S)-3-Methyl-2-oxopentanoate + L-Glutamate ⇌ 2-Oxoglutarate + L-Isoleucine  (cytosol)
   Genes: G_MEX5280679_1

1505. (S)-alpha-hydroxyglutarate dehydrogenase, EC 1.1.1.272, 1.1.1.399
   (S)-2-Hydroxyglutarate + NAD+ ⇌ 2-Oxoglutarate + H+ + NADH  (cytosol)
   Genes: G_MEX5281236_1

1506. Cadaverine aminotranferase
   1,5-Diaminopentane + 2-Oxoglutarate → L-Glutamate + H2O + H+ + Piperideine  (cytosol)

1507. R00457
   2-Oxoglutarate + L-Lysine ⇌ L 2 Aminoadipate 6 semialdehyde + L-Glutamate  (cytosol)

1508. Phosphoserine aminotransferase
   3-Phosphohydroxypyruvate + L-Glutamate ⇌ 2-Oxoglutarate + O-Phospho-L-serine  (cytosol)
   Genes: G_MEX5282781_1

1509. MNXR84838
   2-Oxoglutarate + CoA + 2 Oxidized ferredoxin → CO2 + 2 Reduced ferredoxin + H+ + Succinyl-CoA  (cytosol)

1510. Ferredoxin thioredoxin reductase, EC 1.8.7.2
   2 Reduced ferredoxin + 2 H+ + Oxidized thioredoxin → 2 Oxidized ferredoxin + Reduced thioredoxin  (cytosol)
   Genes: G_MEX5281087_1

1511. Phosphoadenylyl selenate reductase  thioredoxin
   3'-Phosphoadenylylselenate + Reduced thioredoxin → 2 H+ + Adenosine 3',5'-bisphosphate + Selenite + Oxidized thioredoxin  (cytosol)
   Genes: G_MEX5282148_1 or G_MEX5282584_1

1512. Cysteine synthase  Thiosulfate, EC 2.5.1.47, 2.5.1.49, 4.2.99.8
   O-Acetyl-L-serine + Reduced thioredoxin + Thiosulfate → Acetate + L-Cysteine + H+ + Sulfite + Oxidized thioredoxin  (cytosol)
   Genes: G_MEX5283745_1

1513. Gly-Cys aminopeptidase
   Gly-Cys + H2O ⇌ L-Cysteine + Glycine + H+  (cytosol)
   Genes: G_MEX5281908_1

1514. Thiazole phosphate synthesis
   ATP + L-Cysteine + 1-deoxy-D-xylulose 5-phosphate + L-Tyrosine → 4-Hydroxy-benzyl alcohol + 4-Methyl-5-(2-phosphoethyl)-thiazole + L-Alanine + AMP + CO2 + H2O + H+ + Diphosphate  (cytosol)
   Genes: G_MEX5281113_1 or G_MEX5281206_1 or (G_MEX5281113_1 and G_MEX5281206_1)

1515. Aminopeptidase
   Gly-Met + H2O ⇌ Glycine + L-Methionine  (cytosol)
   Genes: G_MEX5281908_1

1516. Glycine-cleavage complex
   GcvH N6-(lipoyl)lysine + Glycine + H+ → CO2 + S-Aminomethyldihydrolipoylprotein (gcvH)  (cytosol)
   Genes: G_MEX5282938_1

1517. Glycine cleavage complex
   S-Aminomethyldihydrolipoylprotein (gcvH) + 5,6,7,8-Tetrahydrofolate → Dihydrolipolprotein (gcvH) + 5,10-Methylenetetrahydrofolate + Ammonium  (cytosol)
   Genes: G_MEX5282737_1 and G_MEX5282938_1

1518. Glycine-cleavage complex
   Dihydrolipolprotein (gcvH) + NAD+ ⇌ GcvH N6-(lipoyl)lysine + H+ + NADH  (cytosol)
   Genes: G_MEX5281655_1 and G_MEX5282938_1

1519. MRF_Nitrospiraceae_bacterium_isolate_NOB02
   Reduced ferredoxin + 3 H+ + 5,10-Methylenetetrahydrofolate → 5-Methyltetrahydrofolate + Oxidized ferredoxin  (cytosol)
   Genes: G_MEX5280297_1

1520. 5,10-methylenetetrahydrofolate reductase (FADH2), EC 1.7.99.5
   FADH2 + H+ + 5,10-Methylenetetrahydrofolate → 5-Methyltetrahydrofolate + FAD  (cytosol)
   Genes: G_MEX5280297_1

1521. Gly-Phe aminopeptidase
   Gly-Phe + H2O ⇌ Glycine + L-Phenylalanine + H+  (cytosol)
   Genes: G_MEX5281908_1

1522. Gly-Try aminopeptidase
   Gly-Tyr + H2O ⇌ Glycine + L-Tyrosine + H+  (cytosol)
   Genes: G_MEX5281908_1

1523. L amino acid ligase  L glycine L glycine
   ATP + 2 Glycine → ADP + Glycylglycine + H+ + Phosphate  (cytosol)

1524. Hydrolysis of glycylycine for uptake
   Glycylglycine + H2O → 2 Glycine  (cytosol)
   Genes: G_MEX5281331_1

1525. L Phenylalanine tetrahydrobiopterinoxygen oxidoreductase  Tetrahydromonapterin
   O2 + L-Phenylalanine + Tetrahydromonapterin → Dihydromonapterin + H2O + L-Tyrosine  (cytosol)
   Genes: G_MEX5281019_1

1526. Dihydromonapterin reductase
   Dihydromonapterin + H+ + NADH → NAD+ + Tetrahydromonapterin  (cytosol)

1527. Methionine oxidation (spontaneous)
   Hydrogen peroxide + L-Methionine → H2O + L-Methionine Sulfoxide  (cytosol)
   Genes: G_spontaneous

1528. Methionine oxidation 2 (spontaneous)
   Hydrogen peroxide + L-Methionine → H2O + L-methionine-R-sulfoxide  (cytosol)
   Genes: G_spontaneous

1529. L-methionine-R-sulfoxide reductase, EC 1.8.4.14
   L-methionine-R-sulfoxide + Reduced thioredoxin → H2O + L-Methionine + Oxidized thioredoxin  (cytosol)
   Genes: G_MEX5280910_1 or G_MEX5282148_1 or G_MEX5282584_1 or G_MEX5282793_1

1530. L methionine S oxide reductase  H2O2
   Hydrogen peroxide + L-Methionine → H2O + L Methionine S oxide  (cytosol)
   Genes: G_MEX5283093_1

1531. MS_1_Nitrospiraceae_bacterium_isolate_NOB02
   L-Homocysteine + 5 Methyltetrahydropteroyltri L glutamate C25H36N8O12 ⇌ Tetrahydropteroyltri L glutamate C24H34N8O12 + L-Methionine  (cytosol)
   Genes: G_MEX5283988_1

1532. 5-methyltetrahydropteroyltriglutamate methyltransferase
   S-Adenosyl-L-homocysteine + H+ + 5 Methyltetrahydropteroyltri L glutamate C25H36N8O12 ⇌ S-Adenosyl-L-methionine + Tetrahydropteroyltri L glutamate C24H34N8O12  (cytosol)

1533. S-adenosylmethione:2-demthylmenaquinone methyltransferase (menaquinone 8)
   2-Demethylmenaquinone 8 + S-Adenosyl-L-methionine + H+ → S-Adenosyl-L-homocysteine + Menaquinol 8  (cytosol)
   Genes: G_MEX5280615_1

1534. Cytosine 5 methyltransferase, EC 2.1.1.37
   S-Adenosyl-L-methionine + Cytosine ⇌ 5-Methylcytosine + S-Adenosyl-L-homocysteine + H+  (cytosol)

1535. Fumarate reductase
   Fumarate + Menaquinol 8 → Menaquinone 8 + Succinate  (cytosol)
   Genes: G_MEX5283080_1 or (G_MEX5280325_1 and G_MEX5283080_1)

1536. Menaquinone:FAD oxidoreductase
   FADH2 + Menaquinone 8 → FAD + Menaquinol 8  (cytosol)
   Genes: G_MEX5282185_1 or (G_MEX5282185_1 and G_MEX5282186_1)

1537. Quinol monooxygenase (menaquinol 8)
   Menaquinol 8 + 2 O2 → 2 H+ + Menaquinone 8 + 2 Superoxide anion  (cytosol)

1538. Glycerol-3-phosphate dehydrogenase (menaquinone-8)
   Glycerol 3-phosphate + Menaquinone 8 → Dihydroxyacetone phosphate + Menaquinol 8  (cytosol)
   Genes: G_MEX5281225_1 or G_MEX5282418_1

1539. Alkaline phosphatase, EC 3.1.3.1, 3.1.3.2
   Dihydroxyacetone phosphate + H2O → Dihydroxyacetone + Phosphate  (cytosol)
   Genes: G_MEX5279997_1

1540. Glycolate oxidase
   Glycolate + Menaquinone 8 → Glyoxylate + Menaquinol 8  (cytosol)
   Genes: G_MEX5281941_1

1541. Gylcine dehydrogenase (deamidating)
   Glyoxylate + H+ + NADH + Ammonium → Glycine + H2O + NAD+  (cytosol)
   Genes: G_MEX5281275_1

1542. Glycine oxidoreductase (NADH)
   Glyoxylate + 2 H+ + NADH + Ammonia → Glycine + H2O + NAD+  (cytosol)
   Genes: G_MEX5281275_1

1543. NADH dehydrogenase (menaquinone-8 & 0 protons)
   H+ + Menaquinone 8 + NADH → Menaquinol 8 + NAD+  (cytosol)
   Genes: G_MEX5280072_1 or (G_MEX5280652_1 and G_MEX5280655_1 and G_MEX5281349_1) or (G_MEX5280650_1 and G_MEX5280652_1 and G_MEX5280655_1 and G_MEX5282122_1 and G_MEX5282123_1 and G_MEX5283309_1)

1544. NADPH Quinone Reductase (Menaquinone-8)
   H+ + Menaquinone 8 + NADPH → Menaquinol 8 + NADP+  (cytosol)
   Genes: G_MEX5280072_1 or G_MEX5281342_1

1545. S-adenosylmethione:2-demethylmenaquinone methyltransferase
   2-Demethylmenaquinone 8 + S-Adenosyl-L-methionine → S-Adenosyl-L-homocysteine + H+ + Menaquinone 8  (cytosol)
   Genes: G_MEX5280615_1 or G_MEX5282980_1

1546. Hydrogen peroxide reductase (thioredoxin), EC 1.11.1.15, 1.11.1.16
   Hydrogen peroxide + Reduced thioredoxin → 2 H2O + Oxidized thioredoxin  (cytosol)
   Genes: G_MEX5280910_1 or G_MEX5280921_1 or G_MEX5281215_1 or (G_MEX5280910_1 and G_MEX5280921_1) or (G_MEX5280921_1 and G_MEX5282148_1) or (G_MEX5280921_1 and G_MEX5282584_1)

1547. HMEDS_Nitrospiraceae_bacterium_isolate_NOB02
   2-C-methyl-D-erythritol 2,4-cyclodiphosphate + 2 Reduced ferredoxin → 2 Oxidized ferredoxin + H2O + Hmbpp c  (cytosol)

1548. HMEDR_Nitrospiraceae_bacterium_isolate_NOB02
   2 H+ + Hmbpp c + NADH → H2O + Isopentenyl diphosphate + NAD+  (cytosol)
   Genes: G_MEX5280347_1

1549. Undecaprenyl-diphosphate synthase
   All trans Decaprenyl diphosphate + Isopentenyl diphosphate + H+ → Diphosphate + Undecaprenyl diphosphate  (cytosol)
   Genes: G_MEX5283449_1

1550. Undecaprenyl-diphosphatase
   H2O + Undecaprenyl diphosphate → H+ + Phosphate + Undecaprenyl phosphate  (cytosol)
   Genes: G_MEX5282221_1 or G_MEX5282745_1

1551. Ferredoxin-Nitrite Reductase
   6 Reduced ferredoxin + 7 H+ + Nitrite → 6 Oxidized ferredoxin + 2 H2O + Ammonia  (cytosol)
   Genes: G_MEX5281527_1

1552. O-phospho-L-serine phosphohydrolase
   H2O + O-Phospho-L-serine → Phosphate + L-Serine  (cytosol)

1553. Phosphoribosylformylglycinamidine synthase, EC 6.3.5.3
   ATP + N2-Formyl-N1-(5-phospho-D-ribosyl)glycinamide + L-Glutamine + H2O → ADP + 2-(Formamido)-N1-(5-phospho-D-ribosyl)acetamidine + L-Glutamate + 2 H+ + Phosphate  (cytosol)
   Genes: G_MEX5281506_1 or (G_MEX5281506_1 and G_MEX5281509_1 and G_MEX5281510_1)

1554. Hydrolysis of Leucylleucine in the small intestine for cellular uptake
   H2O + Leucylleucine ⇌ 2 L-Leucine  (cytosol)
   Genes: G_MEX5281331_1

1555. Phospho-threonine phosphatase
   H2O + L-Threonine O-3-phosphate ⇌ Phosphate + L-Threonine  (cytosol)
   Genes: G_MEX5280861_1

1556. Threonine phosphotransferase
   O-Phospho-L-serine + L-Threonine → L-Serine + L-Threonine O-3-phosphate  (cytosol)
   Genes: G_MEX5283472_1

1557. L-aspartate oxidase (deaminating; oxaloacetate)
   L-Aspartate + H2O + O2 → Hydrogen peroxide + H+ + Ammonia + Oxaloacetate  (cytosol)
   Genes: G_MEX5282950_1

1558. 2 keto 4 methylthiobutyrate transamination
   2-keto-4-methylthiobutyrate + L-Aspartate → L-Methionine + Oxaloacetate  (cytosol)
   Genes: G_MEX5280547_1

1559. 4 oxalocrotonate decarboxylase
   H+ + 4-oxalocrotonate → CO2 + 2-Oxopent-4-enoate  (cytosol)

1560. 2-oxopent-4-enoate hydratase, EC 4.2.1.80
   H2O + 2-Oxopent-4-enoate → 4-Hydroxy-2-oxopentanoate  (cytosol)

1561. Aryl alcohol dehydrogenase
   NADH + Phenylacetaldehyde ⇌ NAD+ + Phenylethyl alcohol  (cytosol)
   Genes: G_MEX5282172_1

1562. 3-ketoacyl-CoA thiolase
   3-Oxohexanoyl-CoA + CoA → Acetyl-CoA + Butanoyl-CoA  (cytosol)
   Genes: G_MEX5281398_1

1563. 3-ketoacyl-CoA thiolase
   3-Oxohexadecanoyl-CoA + CoA → Acetyl-CoA + Tetradecanoyl-CoA (n-C14:0CoA)  (cytosol)
   Genes: G_MEX5281398_1

1564. 3-ketoacyl-CoA thiolase
   3-Oxodecanoyl-CoA + CoA → Acetyl-CoA + Octanoyl-CoA (n-C8:0CoA)  (cytosol)
   Genes: G_MEX5281398_1

1565. Acetylglutamate kinase
   N-Acetyl-L-glutamate + ATP → N-Acetyl-L-glutamyl 5-phosphate + ADP  (cytosol)

1566. Acyl CoA dehydrogenase  vaccenyl CoA
   FAD + Vaccenyl coenzyme A ⇌ FADH2 + Trans cis octadeca 2 11 dienoyl CoA  (cytosol)

1567. 3 hydroxyacyl CoA dehydratase  3 hydroxy  11Z  octadecenyl CoA
   3 hydroxy 11Z octadecenyl CoA ⇌ H2O + Trans cis octadeca 2 11 dienoyl CoA  (cytosol)

1568. Acyl CoA dehydrogenase  petroselenyl CoA
   FAD + Petroselenic coenzyme A + 2 H+ ⇌ FADH2 + Trans cis octadeca 2 6 dienoyl CoA  (cytosol)

1569. 3 hydroxyacyl CoA dehydratase  3 hydroxy  6Z  octadecenyl CoA
   S 3 hydroxy 6Z octadecenyl CoA ⇌ H2O + Trans cis octadeca 2 6 dienoyl CoA  (cytosol)

1570. Acyl CoA dehydrogenase  linoleic coenzyme A
   FAD + Linoleic coenzyme A ⇌ FADH2 + Trans cis cis octadeca 2 9 12 trienoyl CoA + 2 H+  (cytosol)

1571. 3 hydroxyacyl CoA dehydratase  3 hydroxy  9Z 12Z  octadec dienyl CoA
   S 3 hydroxy 9Z 12Z octadecedienyl CoA ⇌ H2O + Trans cis cis octadeca 2 9 12 trienoyl CoA  (cytosol)

1572. Acyl CoA dehydrogenase  dodecanoyl CoA
   Dodecanoyl CoA n C120CoA + NAD+ ⇌ H+ + NADH + Trans Dodec 2 enoyl CoA  (cytosol)
   Genes: G_MEX5282188_1

1573. R 3 Hydroxyacid Acyl CoA Synthetase  C40
   ATP + (R)-3-Hydroxybutanoate + CoA → (R)-3-Hydroxybutyryl-CoA + AMP + Diphosphate  (cytosol)

1574. 3 hydroxyacyl CoA dehydratase  3 hydroxybutanoyl CoA
   (S)-3-Hydroxybutanoyl-CoA ⇌ (R)-3-Hydroxybutyryl-CoA  (cytosol)

1575. (3R)-3-Hydroxybutanoyl-CoA hydro-lyase, EC 4.2.1.55
   (R)-3-Hydroxybutyryl-CoA ⇌ Crotonoyl-CoA + H2O  (cytosol)
   Genes: G_MEX5281386_1

1576. Acyl-CoA dehydrogenase (butanoyl-CoA)
   Crotonoyl-CoA + FADH2 → Butanoyl-CoA + FAD  (cytosol)
   Genes: G_MEX5282185_1 or G_MEX5282186_1 or G_MEX5282188_1

1577. T2ECR_Nitrospiraceae_bacterium_isolate_NOB02
   Crotonoyl-CoA + H+ + NADPH → Butanoyl-CoA + NADP+  (cytosol)
   Genes: G_MEX5282188_1

1578. R 3 Hydroxyacid Acyl CoA Synthetase  C90
   3 hydroxynonanoic acid + ATP + CoA → 3 Hydroxynonanoyl CoA + AMP + Diphosphate  (cytosol)

1579. 3R  3 Hydroxyacyl CoANADP oxidoreductase
   3 Oxononanoyl CoA + H+ + NADPH ⇌ 3 Hydroxynonanoyl CoA + NADP+  (cytosol)

1580. R 3 Hydroxyacid Acyl CoA Synthetase  Acetylthio C60
   3 Hydroxy 6acetylthiohexanoic acid + ATP + CoA → 3 Hydroxy 6 acetylthiohexanoyl CoA + AMP + Diphosphate  (cytosol)

1581. R  Hydroxyacyl CoANADP oxidoreductase
   3 Oxo 6 acetylthiohexanoyl CoA + H+ + NADPH ⇌ 3 Hydroxy 6 acetylthiohexanoyl CoA + NADP+  (cytosol)

1582. Adentylate kinase (GTP), EC 2.7.4.10, 2.7.4.4
   AMP + GTP ⇌ ADP + GDP  (cytosol)
   Genes: G_MEX5281567_1

1583. ADPribose diphosphatase, EC 3.6.1.13
   ADPribose + H2O → AMP + 2 H+ + Alpha-D-Ribose 5-phosphate  (cytosol)
   Genes: G_MEX5283101_1

1584. Phosphopentomutase, EC 5.4.2.2, 5.4.2.7
   Alpha-D-Ribose 1-phosphate ⇌ Alpha-D-Ribose 5-phosphate  (cytosol)
   Genes: G_MEX5280969_1

1585. Phosphoribosylpyrophosphate synthetase, EC 2.7.6.1
   ATP + Alpha-D-Ribose 5-phosphate ⇌ AMP + H+ + 5-Phospho-alpha-D-ribose 1-diphosphate  (cytosol)
   Genes: G_MEX5280666_1 or G_MEX5283045_1

1586. Pseudouridylate synthase
   Alpha-D-Ribose 5-phosphate + Uracil → H2O + Pseudouridine 5 phosphate  (cytosol)

1587. YUMP synthetase
   Alpha-D-Ribose 5-phosphate + Uracil ⇌ H2O + Pseudouridine 5 phosphate  (cytosol)
   Genes: G_MEX5279977_1 or G_MEX5281478_1

1588. Ribose-5-phosphate isomerase, EC 5.3.1.6
   Alpha-D-Ribose 5-phosphate ⇌ D-Ribulose 5-phosphate  (cytosol)
   Genes: G_MEX5281861_1

1589. Transketolase, EC 2.2.1.1
   Alpha-D-Ribose 5-phosphate + D-Xylulose 5-phosphate ⇌ Glyceraldehyde 3-phosphate + Sedoheptulose 7-phosphate  (cytosol)
   Genes: G_MEX5282014_1 or G_MEX5282162_1

1590. N-Acetyl-D-glucosamine(anhydrous)N-Acetylmuramyl-tripeptide amidase
   N-Acetyl-D-glucosamine(anhydrous)N-Acetylmuramyl-tripeptide + H2O → L-alanine-D-glutamate-meso-2,6-diaminoheptanedioate + N-Acetyl-D-glucosamine(anhydrous)N-Acetylmuramic acid  (cytosol)
   Genes: G_MEX5281433_1 or G_MEX5282202_1 or G_MEX5283170_1

1591. L-alanyl-gamma-D-glutamyl-meso-diaminopimelate hydrolase
   L-alanine-D-glutamate-meso-2,6-diaminoheptanedioate + H2O → Meso-2,6-Diaminoheptanedioate + L-alanine-D-glutamate  (cytosol)

1592. UDP-N-acetylmuramoyl-L-alanyl-D-glutamyl-meso-2,6-diaminopimelate synthetase, EC 6.3.2.13
   Meso-2,6-Diaminoheptanedioate + ATP + UDP-N-acetylmuramoyl-L-alanyl-D-glutamate → ADP + H+ + Phosphate + UDP-N-acetylmuramoyl-L-alanyl-D-gamma-glutamyl-meso-2,6-diaminopimelate  (cytosol)
   Genes: G_MEX5283021_1

1593. UDP-N-acetylmuramoyl-L-alanyl-D-glutamyl-meso-2,6-diaminopimeloyl-D-alanyl-D-alanine synthetase, EC 6.3.2.10
   D-Alanyl-D-alanine + ATP + UDP-N-acetylmuramoyl-L-alanyl-D-gamma-glutamyl-meso-2,6-diaminopimelate → ADP + H+ + Phosphate + UDP-N-acetylmuramoyl-L-alanyl-D-glutamyl-meso-2,6-diaminopimeloyl-D-alanyl-D-alanine  (cytosol)
   Genes: G_MEX5283022_1

1594. UDP-N-acetylmuramate:L-alanyl-gamma-D-glutamyl-meso-diaminopimelate ligase
   L-alanine-D-glutamate-meso-2,6-diaminoheptanedioate + ATP + UDP-N-acetylmuramate → ADP + H+ + Phosphate + UDP-N-acetylmuramoyl-L-alanyl-D-gamma-glutamyl-meso-2,6-diaminopimelate  (cytosol)

1595. N-Acetyl-D-glucosamine(anhydrous)N-Acetylmuramyl beta -1,4-N-acetylglucosaminidase
   N-Acetyl-D-glucosamine(anhydrous)N-Acetylmuramic acid + H2O → N-Acetyl-D-glucosamine + 1,6-anhydrous-N-Acetylmuramate  (cytosol)
   Genes: G_MEX5281330_1 or G_MEX5283659_1 or G_MEX5283928_1

1596. 1,6-anhydrous-N-Acetylmuramate kinase
   1,6-anhydrous-N-Acetylmuramate + ATP + H2O → N-acetylmuramate 6-phosphate + ADP + H+  (cytosol)
   Genes: G_MEX5281816_1

1597. N-Acetyl-D-glucosamine(anhydrous)N-Acetylmuramyl-tripeptide beta -1,4-N-acetylglucosaminidase
   N-Acetyl-D-glucosamine(anhydrous)N-Acetylmuramyl-tripeptide + H2O → N-Acetyl-D-glucosamine + 1,6-anhydrous-N-Acetylmuramyl-tripeptide  (cytosol)
   Genes: G_MEX5281330_1 or G_MEX5283659_1 or G_MEX5283928_1

1598. Anhydrous-N-Acetylmuramyl-tripeptide amidase
   1,6-anhydrous-N-Acetylmuramyl-tripeptide + H2O → L-alanine-D-glutamate-meso-2,6-diaminoheptanedioate + 1,6-anhydrous-N-Acetylmuramate  (cytosol)
   Genes: G_MEX5281433_1 or G_MEX5282202_1 or G_MEX5283170_1